# Ascorbate and aldarate metabolism - Ralstonia solanacearum UY031
KEGG pathway rsy00053
Organism: Ralstonia solanacearum UY031 (Prokaryotes > Bacteria > Betaproteobacteria > Ralstonia)
The steps and any description are KEGG's general ones. This genome's genes are matched to them by orthology.
Only part of this genome's gene assignments is listed here.
Class: Metabolism > Carbohydrate metabolism

Reactions:
UDP-glucose => UDP-glucuronate. UDP-glucose + H2O + 2 NAD+ <=> UDP-glucuronate + 2 NADH + 2 H+ (R00286, EC 1.1.1.22). Catalysed by UDPglucose 6-dehydrogenase: tuaD (RSUY_11110).
D-Glucuronolactone <=> D-Glucarate. D-Glucuronolactone + NAD+ + 2 H2O <=> D-Glucarate + NADH + H+ (R02957, EC 1.2.1.3). Catalysed by aldehyde dehydrogenase (NAD+): ald (RSUY_18980), puuC_2 (RSUY_24330), puuC_3 (RSUY_42130).
D-Glucarate <=> 5-Dehydro-4-deoxy-D-glucarate. D-Glucarate <=> 5-Dehydro-4-deoxy-D-glucarate + H2O (R02752, EC 4.2.1.40). Catalysed by glucarate dehydratase: gudD_1 (RSUY_15010), gudD_2 (RSUY_40140).
2,5-Dioxopentanoate <=> 2-Oxoglutarate. 2,5-Dioxopentanoate + NADP+ + H2O <=> 2-Oxoglutarate + NADPH + H+ (R00264, EC 1.2.1.3). Catalysed by aldehyde dehydrogenase (NAD+): ald, puuC_2, puuC_3.
D-Glucarate <=> 2-Dehydro-3-deoxy-D-glucarate. D-Glucarate <=> 2-Dehydro-3-deoxy-D-glucarate + H2O (R08056, EC 4.2.1.40). Catalysed by glucarate dehydratase: gudD_1, gudD_2.
D-Galacturonate => D-Galactaro-1,5-lactone. D-Galacturonate + NAD+ <=> D-Galactaro-1,5-lactone + NADH + H+ (R10841, EC 1.1.1.203). Catalysed by uronate dehydrogenase: udh_1 (RSUY_40160).
D-Galactarate <=> 5-Dehydro-4-deoxy-D-glucarate. D-Galactarate <=> 5-Dehydro-4-deoxy-D-glucarate + H2O (R05608, EC 4.2.1.42). Catalysed by galactarate dehydratase: garD_1 (RSUY_40150).
